A KEGG organism pathway
Organism: Bradyrhizobium sp. RDM4 (Prokaryotes > Bacteria > Alphaproteobacteria > Bradyrhizobium)
The steps and any description are KEGG's general ones. This genome's genes are matched to them by orthology.
Only part of this genome's gene assignments is listed here.

[Genes]
  dnaE (ACKN7S_27150): DNA polymerase III subunit alpha [K02337; EC 2.7.7.7]
  dnaN (ACKN7S_09780): DNA polymerase III subunit beta [K02338; EC 2.7.7.7]
  dnaQ (ACKN7S_08840): DNA polymerase III subunit epsilon [K02342; EC 2.7.7.7]
  mutL (ACKN7S_13570): DNA mismatch repair protein MutL [K03572]
  xseA (ACKN7S_13505): exodeoxyribonuclease VII large subunit [K03601; EC 3.1.11.6]
  recJ (ACKN7S_29985): single-stranded-DNA-specific exonuclease [K07462; EC 3.1.-.-]

This pathway is Mismatch repair - Bradyrhizobium sp. RDM4.
KEGG pathway brar03430
Class: Genetic Information Processing > Replication and repair
